One subsystem of iCN718 strain model 470.1867, a genome-scale metabolic model of Acinetobacter baumannii strain 470.1867: 3 reactions and 3 genes.

reaction | equation | compartment | EC | gene rule | PMID
Fumarate reversible transport via symport | Fumarate [extracellular space] + H+ [extracellular space] -> Fumarate [cytosol] + H+ [cytosol] | several | - | ABAYE2858 | -
Fumarate transport via proton symport (2 H) | Fumarate [extracellular space] + 2 H+ [extracellular space] -> Fumarate [cytosol] + 2 H+ [cytosol] | several | - | ABAYE1360 or ABAYE1202 | -
Succinate:fumarate antiporter | Fumarate [extracellular space] + Succinate [cytosol] -> Fumarate [cytosol] + Succinate [extracellular space] | several | - | - | -

Subsystem: FUM transport